KBase model GCF_000011245.1: Pyruvate metabolism
Organism: Oceanobacillus iheyensis HTE831
9 reactions and 12 genes.
The model file names no subsystems; reactions are grouped by the subsystem or pathway that their identifiers have in BiGG, VMH, KEGG or MetaCyc, so a group may be only a fragment of its pathway.

1. (R)-Lactate:ferricytochrome-c 2-oxidoreductase, EC 1.1.2.4
   2 Cytochrome c3+ + D-Lactate ⇌ Pyruvate + 2 H+ + 2 Cytochrome c2+  (cytosol)
   Genes: OB_RS07095 and OB_RS06610

2. (R)-Lactate:NAD+ oxidoreductase, EC 1.1.1.28
   NAD + D-Lactate ⇌ NADH + Pyruvate + H+  (cytosol)
   Genes: OB_RS07095 and OB_RS06610

3. (S)-Lactate:ferricytochrome-c 2-oxidoreductase, EC 1.1.2.3
   2 Cytochrome c3+ + L-Lactate ⇌ Pyruvate + 2 H+ + 2 Cytochrome c2+  (cytosol)
   Genes: OB_RS16705

4. (S)-lactaldehyde:NAD+ oxidoreductase, EC 1.2.1.-, 1.2.1.21, 1.2.1.22
   H2O + NAD + L-Lactaldehyde ⇌ NADH + 2 H+ + L-Lactate  (cytosol)
   Genes: OB_RS04590 or OB_RS02680

5. Acetyl phosphate phosphohydrolase, EC 3.6.1.7
   H2O + Acetylphosphate → Phosphate + Acetate + H+  (cytosol)
   Genes: OB_RS16575

6. acetyl-CoA:glyoxylate C-acetyltransferase (thioester-hydrolysing, carboxymethyl-forming), EC 2.3.3.9, 4.1.3.2
   H2O + Acetyl-CoA + Glyoxalate → CoA + H+ + L-Malate  (cytosol)
   Genes: OB_RS12355

7. (S)-Malate:(acceptor) oxidoreductase, EC 1.1.5.4
   FAD + H+ + L-Malate ⇌ Oxaloacetate + FADH2  (cytosol)
   Genes: OB_RS05080

8. (S)-Malate:NADP+ oxidoreductase(oxaloacetate-decarboxylating), EC 1.1.1.40
   NADP + L-Malate → NADPH + CO2 + Pyruvate  (cytosol)
   Genes: OB_RS16400 and OB_RS11190

9. (R)-S-Lactoylglutathione methylglyoxal-lyase (isomerizing), EC 4.4.1.5
   (R)-S-Lactoylglutathione ⇌ GSH + 2-Oxopropanal  (cytosol)
   Genes: OB_RS01855 and OB_RS09570